Cardiolipin Biosynthesis CL(i-13:0/i-13:0/a-25:0/i-18:0) (SMP0057308, PW058229)

Organism: Homo sapiens
Category: Disease

Summary:
Cardiolipin (CL) is an important component of the inner mitochondrial membrane where it constitutes about 20% of the total lipid composition. It is essential for the optimal function of numerous enzymes that are involved in mitochondrial energy metabolism. (Wikipedia) Cardiolipin biosynthesis occurs mainly in the mitochondria, but there also exists an alternative synthesis route for CDP-diacylglycerol that takes place in the endoplasmic reticulum. This second route may supplement this pathway. All membrane-localized enzymes are coloured dark green in the image. First, dihydroxyacetone phosphate (or glycerone phosphate) from glycolysis is used by the cytosolic enzyme glycerol-3-phosphate dehydrogenase [NAD(+)] to synthesize sn-glycerol 3-phosphate. Second, the mitochondrial outer membrane enzyme glycerol-3-phosphate acyltransferase esterifies an acyl-group to the sn-1 position of sn-glycerol 3-phosphate to form 1-acyl-sn-glycerol 3-phosphate (lysophosphatidic acid or LPA). Third, the enzyme 1-acyl-sn-glycerol-3-phosphate acyltransferase converts LPA into phosphatidic acid (PA or 1,2-diacyl-sn-glycerol 3-phosphate) by esterifying an acyl-group to the sn-2 position of the glycerol backbone. PA is then transferred to the inner mitochondrial membrane to continue cardiolipin synthesis. Fourth, magnesium-dependent phosphatidate cytidylyltransferase catalyzes the conversion of PA into CDP-diacylglycerol. Fifth, CDP-diacylglycerol--glycerol-3-phosphate 3-phosphatidyltransferase synthesizes phosphatidylglycerophosphate (PGP). Sixth, phosphatidylglycerophosphatase and protein-tyrosine phosphatase dephosphorylates PGP to form phosphatidylglycerol (PG). Last, cardiolipin synthase catalyzes the synthesis of cardiolipin by transferring a phosphatidyl group from a second CDP-diacylglycerol to PG. It requires a divalent metal cation cofactor. Newly synthesized cardiolipins undergo remodeling, a process carried out by the enzyme tafazzin. A mutated tafazzin gene disrupts this post-synthetic remodeling and causes Barth syndrome (BTHS), an X-linked human disease (PMID: 16973164). BTHS patients seem to lack acyl specificity and consequently, many potential cardiolipin species can exist (PMID: 16226238).

Reactions:
1. NADH + Dihydroxyacetone phosphate + Hydrogen Ion => NAD + Glycerol 3-phosphate; catalysed by Glycerol-3-phosphate dehydrogenase [NAD(+)], cytoplasmic (GPD1)
2. Isotridecanoyl-CoA + Glycerol 3-phosphate => Coenzyme A + LPA(i-13:0/0:0); catalysed by Glycerol-3-phosphate acyltransferase 1, mitochondrial (GPAM)
3. LPA(i-13:0/0:0) + Isotridecanoyl-CoA => Coenzyme A + PA(i-13:0/i-13:0); catalysed by 1-acyl-sn-glycerol-3-phosphate acyltransferase epsilon (AGPAT5)
4. Cytidine triphosphate + PA(i-13:0/i-13:0) => CDP-DG(i-13:0/i-13:0) + Pyrophosphate; catalysed by Phosphatidate cytidylyltransferase 2 (CDS2); EC 2.7.7.41
5. CDP-DG(i-13:0/i-13:0) + Glycerol 3-phosphate => Cytidine monophosphate + PGP(i-13:0/i-13:0); catalysed by CDP-diacylglycerol--glycerol-3-phosphate 3-phosphatidyltransferase, mitochondrial (PGS1); EC 2.7.8.5
6. Water + PGP(i-13:0/i-13:0) => Phosphate + PG(i-13:0/i-13:0); catalysed by Phosphatidylglycerophosphatase and protein-tyrosine phosphatase 1 (PTPMT1)
7. CDP-DG(a-25:0/i-18:0) + PG(i-13:0/i-13:0) => Cytidine monophosphate + CL(i-13:0/i-13:0/a-25:0/i-18:0); catalysed by Cardiolipin synthase (CRLS1)

Linked pathways:
Glycolysis via Dihydroxyacetone phosphate

Proteins:
Phosphatidate cytidylyltransferase 2 (CDS2, O95674); Cardiolipin synthase (CRLS1, Q9UJA2); CDP-diacylglycerol--glycerol-3-phosphate 3-phosphatidyltransferase, mitochondrial (PGS1, Q32NB8); Glycerol-3-phosphate acyltransferase 1, mitochondrial (GPAM, Q9HCL2); Glycerol-3-phosphate dehydrogenase [NAD(+)], cytoplasmic (GPD1, P21695); Phosphatidylglycerophosphatase and protein-tyrosine phosphatase 1 (PTPMT1, Q8WUK0); 1-acyl-sn-glycerol-3-phosphate acyltransferase epsilon (AGPAT5, Q9NUQ2)

Metabolites:
CDP-DG(a-25:0/i-18:0); CDP-DG(i-13:0/i-13:0); CL(i-13:0/i-13:0/a-25:0/i-18:0); Coenzyme A; Cytidine monophosphate; Cytidine triphosphate; Dihydroxyacetone phosphate; Glycerol 3-phosphate; Hydrogen Ion; Isotridecanoyl-CoA; LPA(i-13:0/0:0); NAD; NADH; PA(i-13:0/i-13:0); PG(i-13:0/i-13:0); PGP(i-13:0/i-13:0); Phosphate; Pyrophosphate; Water

References:
PMID 16678169, PMID 21173190, PMID 22409430, PMID 18238778, PMID 16460752, PMID 24549054, PMID 7772607, PMID 14702039, PMID 17974005